2420309.3 (emmamglass/PATHGENN): Carbon fixation in photosynthetic organisms
Organism: Streptococcus sp. FDAARGOS_521
3 reactions and 6 genes.
The model file names no subsystems; reactions are grouped by the subsystem or pathway that their identifiers have in BiGG, VMH, KEGG or MetaCyc, so a group may be only a fragment of its pathway.
The model names genes by KEGG entries, such as apv:Apar_0129. These are probably homologs, not this organism's own genes.

1. Transketolase, Putative (rxn31366_c), EC 2.2.1.1
   D-fructose-6-phosphate + Glyceraldehyde3-phosphate <=> D-Xylulose5-phosphate + D-Erythrose4-phosphate  (cytosol)
   Genes: apv:Apar_0129 or sag:SAG0200 or sak:SAK_0350 or sag:SAG0199

2. Sedoheptulose 1,7-Bisphosphate D-Glyceraldehyde-3-Phosphate-Lyase (rxn31868_c), EC 4.1.2.-, 4.1.2.13
   Glycerone-phosphate + D-Erythrose4-phosphate <=> Sedoheptulose 1,7-bisphosphate  (cytosol)
   Genes: sag:SAG0127

3. D-fructose-6-phosphate D-erythrose-4-phosphate-lyase (adding phosphate, acetyl-phosphate-forming) (rxn15060_c), EC 4.1.2.22
   6-O-phosphonato-beta-D-fructofuranose + Phosphate => H2O + Acetylphosphate + D-Erythrose4-phosphate  (cytosol)
   Genes: sag:SAG1799

Genes: apv:Apar_0129, sag:SAG0200, sak:SAK_0350, sag:SAG0199, sag:SAG0127, sag:SAG1799